One subsystem of SRR9219860.asm1 (Gibbons-Lab/2021_microbiome_course_data), a genome-scale metabolic model of an organism or community that the file does not name: 24 reactions and 33 genes.
The model file names no subsystems; reactions are grouped by the subsystem or pathway that their identifiers have in BiGG, VMH, KEGG or MetaCyc, so a group may be only a fragment of its pathway.

1. Alkaline phosphatase (Dihydroneopterin)
   2-Amino-4-hydroxy-6-(erythro-1,2,3-trihydroxypropyl)dihydropteridine triphosphate + 3 H2O => Dihydroneopterin + 2 H+ + 3 Phosphate  (cytosol)
   Genes: k141_2386_165

2. GTP cyclohydrolase II
   GTP + 3 H2O => 2 5 Diamino 6 hydroxy 4 5 phosphoribosylamino pyrimidine + Formate + 2 H+ + Diphosphate  (cytosol)
   Genes: k141_1056_434

3. ATP:GTP 3'-diphosphotransferase, EC 2.7.6.5
   ATP + GTP => AMP + Guanosine 3'-diphosphate 5'-triphosphate + H+  (cytosol)
   Genes: k141_713_18

4. Hydroxymethylpyrimidine kinase (ATP)
   4-Amino-5-hydroxymethyl-2-methylpyrimidine + ATP => 4-Amino-2-methyl-5-phosphomethylpyrimidine + ADP + H+  (cytosol)
   Genes: k141_2146_149

5. 6-hydroxymethyl-dihydropterin pyrophosphokinase
   6-hydroxymethyl dihydropterin + ATP => 6-hydroxymethyl-dihydropterin pyrophosphate + AMP + H+  (cytosol)
   Genes: k141_1825_317

6. Lipoate-ATP adenylate transferase
   ATP + H+ + Lipoate => Lipoyl-AMP + Diphosphate  (cytosol)
   Genes: k141_1825_159 or k141_1927_1

7. Nicotinamide ribonucleotide phosphohydrolase
   H2O + NMN => Phosphate + N Ribosylnicotinamide  (cytosol)
   Genes: k141_229_75

8. Purine-nucleoside phosphorylase
   Phosphate + N Ribosylnicotinamide <=> Nicotinamide + Alpha-D-Ribose 1-phosphate + H+  (cytosol)
   Genes: k141_1546_2

9. Nucleotide phosphatase
   Nicotinate D-ribonucleoside + Phosphate <=> Nicotinate + Alpha-D-Ribose 1-phosphate + H+  (cytosol)
   Genes: k141_1546_2

10. Pantothenate synthase
   Beta-Alanine + ATP + (R)-Pantoate => AMP + (R)-Pantothenate + Diphosphate + H+  (cytosol)
   Genes: k141_1825_309

11. Phosphopantothenate-cysteine ligase
   D-4'-Phosphopantothenate + CTP + L-Cysteine => N-((R)-4-Phosphopantothenoyl)-L-cysteine + CMP + Diphosphate + H+  (cytosol)
   Genes: k141_713_49

12. Pyridoxal kinase
   ATP + Pyridoxal => ADP + Pyridoxal 5'-phosphate + H+  (cytosol)
   Genes: k141_2146_149

13. Riboflavin synthase
   4-(1-D-Ribitylamino)-5-aminouracil + 3,4-dihydroxy-2-butanone 4-phosphate => 6,7-Dimethyl-8-(1-D-ribityl)lumazine + 2 H2O + Phosphate  (cytosol)
   Genes: k141_1258_2

14. Staphyloferrin A Mediated Iron Acquisition
   Fe2+ + Staphyloferrin A <=> Iron bound extracellular staphyloferrin A  (extracellular space)
   Genes: k141_1056_416 and k141_1592_7 and k141_1592_9

15. Staphyloferrin B Mediated Iron Acquisition
   Fe2+ + Staphyloferrin B <=> Iron bound extracellular staphyloferrin B  (extracellular space)
   Genes: k141_1056_416 and k141_1592_7 and k141_1592_9

16. Superoxide dismutase
   2 Superoxide anion + 2 H+ => Hydrogen peroxide + O2  (cytosol)
   Genes: k141_229_39 or k141_2472_2

17. Hydrogen peroxide reductase (thioredoxin), EC 1.11.1.15, 1.11.1.16
   Hydrogen peroxide + Reduced thioredoxin => 2 H2O + Oxidized thioredoxin  (cytosol)
   Genes: k141_1592_26 or k141_343_18 or k141_624_258 or (k141_1395_3 and k141_1782_6) or (k141_1395_3 and k141_2386_47) or (k141_1395_3 and k141_343_18) or (k141_1592_26 and k141_343_18) or (k141_1782_6 and k141_2208_214) or (k141_2208_214 and k141_343_18) or (k141_1592_26 and k141_1592_27 and k141_1782_6) or (k141_1592_26 and k141_1592_27 and k141_343_18)

18. Thiazole phosphate synthesis
   ATP + L-Cysteine + 1-deoxy-D-xylulose 5-phosphate + L-Tyrosine => 4-Hydroxy-benzyl alcohol + 4-Methyl-5-(2-phosphoethyl)-thiazole + L-Alanine + AMP + CO2 + H2O + Diphosphate + H+  (cytosol)
   Genes: k141_2208_268 or k141_303_2

19. Uroporphyrinogen methyltransferase
   2 S-Adenosyl-L-methionine + Uroporphyrinogen III => 2 S-Adenosyl-L-homocysteine + Dihydrosirohydrochlorin + H+  (cytosol)
   Genes: k141_1271_165

20. Glycine-cleavage complex
   GcvH N6-(lipoyl)lysine + Glycine + H+ => CO2 + S-Aminomethyldihydrolipoylprotein (gcvH)  (cytosol)
   Genes: k141_1056_260 and k141_575_1

21. Glycine cleavage complex
   S-Aminomethyldihydrolipoylprotein (gcvH) + 5,6,7,8-Tetrahydrofolate => Dihydrolipolprotein (gcvH) + 5,10-Methylenetetrahydrofolate + Ammonium  (cytosol)
   Genes: k141_1056_262 and k141_575_1

22. Glycine-cleavage complex
   Dihydrolipolprotein (gcvH) + Nicotinamide adenine dinucleotide <=> GcvH N6-(lipoyl)lysine + H+ + Nicotinamide adenine dinucleotide - reduced  (cytosol)
   Genes: k141_1825_291 and k141_575_1

23. GcvH-L complex ADP ribosylation
   N-Lipoyl gcvh-L protein + Nicotinamide adenine dinucleotide => N-Lipoyl ADP-ribose gcvh-L protein + Nicotinamide  (cytosol)

24. GcvH-L complex reverse ADP ribosylation
   N-Lipoyl ADP-ribose gcvh-L protein + H2O => ADPribose + N-Lipoyl gcvh-L protein + H+  (cytosol)
   Genes: k141_1589_19

Genes: k141_2386_165, k141_1056_260, k141_575_1, k141_1056_262, k141_1825_291, k141_1589_19, k141_1056_434, k141_713_18, k141_2146_149, k141_1825_317, k141_1825_159, k141_1927_1, k141_229_75, k141_1546_2, k141_1825_309, k141_713_49, k141_1258_2, k141_1056_416, k141_1592_7, k141_1592_9, k141_229_39, k141_2472_2, k141_1592_26, k141_343_18, k141_624_258, k141_1395_3, k141_1782_6, k141_2386_47, k141_2208_214, k141_1592_27, k141_2208_268, k141_303_2, k141_1271_165

Subsystem: Cofactor and Prosthetic Group Metabolism